Lysine biosynthesis in Grimontia hollisae
Subsystem of 673.18 (emmamglass/ProbioticsAndWomensHealth), a genome-scale metabolic model of Grimontia hollisae. It holds 11 reactions and 14 genes.
The model file names no subsystems; reactions are grouped by the subsystem or pathway that their identifiers have in BiGG, VMH, KEGG or MetaCyc, so a group may be only a fragment of its pathway.
The model names genes by KEGG entries, such as fsy:FsymDg_1057. These are probably homologs, not this organism's own genes.

1. Acetyl-CoA:L-2,3,4,5-tetrahydrodipicolinate N2-acetyltransferase, EC 2.3.1.89
   Acetyl-CoA + tetrahydrodipicolinate + H2O <=> L-2-Acetamido-6-oxopimelate + CoA  (cytosol)
   Genes: fsy:FsymDg_1057

2. N-Succinyl-L-2,6-Diaminoheptanedioate:2-Oxoglutarate Amino-Transferase, EC 2.6.1.17
   N-Succinyl-L-2,6-diaminopimelate + 2-Oxoglutarate <=> N-Succinyl-L-2-amino-6-oxopimelate + L-Glutamate  (cytosol)
   Genes: gho:AL542_08320

3. 2-Aminoadipic Aminotransferase, EC 2.6.1.39
   L-2-Aminoadipate + 2-Oxoglutarate <=> L-Glutamate + 2-Oxoadipate  (cytosol)
   Genes: clb:Clo1100_2190

4. Succinyl-Coa:2,3,4,5-Tetrahydropyridine-2,6-Dicarboxylate N-Succinyltransferase, EC 2.3.1.117
   Succinyl-CoA + H2O + tetrahydrodipicolinate <=> N-Succinyl-L-2-amino-6-oxopimelate + CoA  (cytosol)
   Genes: gho:AL542_06310

5. (S)-2,3,4,5-tetrahydropyridine-2,6-dicarboxylate:NAD(P)+ oxidoreductase, EC 1.3.1.26
   NAD + tetrahydrodipicolinate <=> Dihydrodipicolinate + NADH + H+  (cytosol)
   Genes: gho:AL542_12535

6. (S)-2,3,4,5-tetrahydropyridine-2,6-dicarboxylate:NAD(P)+ oxidoreductase, EC 1.3.1.26
   NADP + tetrahydrodipicolinate <=> NADPH + H+ + Dihydrodipicolinate  (cytosol)
   Genes: gho:AL542_12535

7. N-Succinyl-LL-2,6-diaminoheptanedioate amidohydrolase, EC 3.5.1.18
   N-Succinyl-L-2,6-diaminopimelate + H2O <=> Succinate + LL-2,6-Diaminopimelate  (cytosol)
   Genes: scv:A4G25_08510 or gho:AL542_05730

8. DAPE, EC 5.1.1.7
   LL-2,6-Diaminopimelate <=> meso-2,6-Diaminopimelate  (cytosol)
   Genes: gho:AL542_10100

9. DAP-decarboxylase, EC 4.1.1.20
   H+ + meso-2,6-Diaminopimelate => L-Lysine + CO2  (cytosol)
   Genes: gho:AL542_10095

10. Udp-N-Acetylmuramoyl-L-Alanyl-D-Glutamate:(L)-Meso-2,6-Diaminoheptanedioate Gamma-Ligase (Adp-Forming), EC 6.3.2.13
   ATP + meso-2,6-Diaminopimelate + UDP-N-acetylmuramoyl-L-alanyl-D-glutamate => UDP-N-acetylmuramoyl-L-alanyl-D-gamma-glutamyl-meso-2-6-diaminopimelate + ADP + Phosphate + H+  (cytosol)
   Genes: gho:AL542_07485

11. UDP-N-acetylmuramoyl-L-alanyl-D-glutamyl-meso-2,6-diaminopimeloyl-D-alanyl-D-alanine synthetase, EC 6.3.2.10, 6.3.2.15
   Ala-Ala + UDP-N-acetylmuramoyl-L-alanyl-D-gamma-glutamyl-meso-2-6-diaminopimelate + ATP <=> UDP-N-acetylmuramoyl-L-alanyl-D-glutamyl-6-carboxy-L-lysyl-D-alanyl- D-alanine + ADP + Phosphate + H+  (cytosol)
   Genes: halk:CUU95_12670 or gho:AL542_07480 or hmo:HM1_1592 or net:Neut_0908